Megasphaera_elsdenii (ChildrenGutMicrobialGEMs): Reactions with no subsystem (part 2 of 2)
Organism: Megasphaera elsdenii
411 reactions.

192. Galactitol transport via PEP:Pyr PTS (rxn05567)
   Phosphoenolpyruvate [cyrosol] + Dulcose [extracellular] ⇌ Pyruvate [cyrosol] + Galactitol 1-phosphate [cyrosol]

193. Glucose-phosphotransferase (PTS) system (rxn05226)
   Phosphoenolpyruvate [cyrosol] + D-Glucose [extracellular] ⇌ D-glucose-6-phosphate [cyrosol] + Pyruvate [cyrosol]

194. D-fructose transport via PEP:Pyr PTS (rxn05560)
   Phosphoenolpyruvate [cyrosol] + D-Fructose [extracellular] ⇌ D-fructose-1-phosphate [cyrosol] + Pyruvate [cyrosol]

195. salicin transport via PEP:Pyr PTS (rxn05647)
   Phosphoenolpyruvate [cyrosol] + Salicin [extracellular] ⇌ Pyruvate [cyrosol] + Salicin-6P [cyrosol]

196. mannitol transport via PEP:Pyr PTS (rxn05617)
   Phosphoenolpyruvate [cyrosol] + D-Mannitol [extracellular] ⇌ Pyruvate [cyrosol] + D-mannitol-1-phosphate [cyrosol]

197. D-sorbitol transport via PEP:Pyr PTS (rxn10184)
   Phosphoenolpyruvate [cyrosol] + Sorbitol [extracellular] ⇌ Pyruvate [cyrosol] + Sorbitol 6-phosphate [cyrosol]

198. Phosphoenolpyruvate:glycerone phosphotransferase (rxn00745), EC 2.7.1.121
   Phosphoenolpyruvate + Glycerone ⇌ Glycerone-phosphate + Pyruvate  (cyrosol)

199. D-glucosamine transport via PEP:Pyr PTS (rxn05569)
   Phosphoenolpyruvate [cyrosol] + GLUM [extracellular] ⇌ Pyruvate [cyrosol] + D-Glucosamine phosphate [cyrosol]

200. rxn05938, EC 1.2.7.1
   H+ + CO2 + Acetyl-CoA + Reducedferredoxin ⇌ CoA + Pyruvate + Oxidizedferredoxin  (cyrosol)

201. 2-Acetolactate pyruvate-lyase (carboxylating) (rxn02185), EC 2.2.1.6
   ALCTT + TPP ⇌ Pyruvate + 2-Hydroxyethyl-ThPP  (cyrosol)

202. N-Acetyl-D-glucosamine transport via PEP:Pyr PTS (rxn05485)
   Phosphoenolpyruvate [cyrosol] + N-Acetyl-D-glucosamine [extracellular] ⇌ Pyruvate [cyrosol] + N-Acetyl-D-glucosamine 6-phosphate [cyrosol]

203. trehalose transport via PEP:Pyr PTS (rxn02005), EC 2.7.1.69
   Phosphoenolpyruvate [cyrosol] + TRHL [extracellular] ⇌ Pyruvate [cyrosol] + Trehalose 6-phosphate [cyrosol]

204. D-mannose transport via PEP:Pyr PTS (rxn05610)
   Phosphoenolpyruvate [cyrosol] + D-Mannose [extracellular] ⇌ Pyruvate [cyrosol] + D-mannose-6-phosphate [cyrosol]

205. sucrose transport via PEP:Pyr PTS (rxn05655)
   Phosphoenolpyruvate [cyrosol] + Sucrose [extracellular] ⇌ Pyruvate [cyrosol] + 6-Phosphosucrose [cyrosol]

206. maltose transport via PEP:Pyr PTS (rxn05607)
   Phosphoenolpyruvate [cyrosol] + Maltose [extracellular] ⇌ Pyruvate [cyrosol] + maltose-6-phosphate [cyrosol]

207. arbutin transport via PEP:Pyr PTS (rxn05501)
   Phosphoenolpyruvate [cyrosol] + Ursin [extracellular] ⇌ Pyruvate [cyrosol] + Arbutin-6P [cyrosol]

208. Arbutin 6-phosphate glucohydrolase (rxn08025), EC 3.2.1.86
   H2O + Arbutin-6P ⇌ D-glucose-6-phosphate + Quinol  (cyrosol)

209. D-Glucose-6-phosphate ketol-isomerase (rxn00558), EC 5.3.1.9
   D-glucose-6-phosphate ⇌ D-fructose-6-phosphate  (cyrosol)

210. (S)-2-Aceto-2-hydroxybutanoate pyruvate-lyase (carboxylating) (rxn03194), EC 2.2.1.6
   2-Oxobutyrate + 2-Hydroxyethyl-ThPP ⇌ 2-Aceto-2-hydroxybutanoate + TPP  (cyrosol)

211. Glycerone phosphate phosphohydrolase (alkaline optimum) (rxn00743), EC 3.1.3.1
   H2O + Glycerone-phosphate → H+ + Phosphate + Glycerone  (cyrosol)

212. Salicin 6-phosphate glucohydrolase (rxn09992), EC 3.2.1.86
   H2O + Salicin-6P → D-glucose-6-phosphate + Saligenin  (cyrosol)

213. NAD kinase (dTTP) (rxn10060), EC 2.7.1.23
   NAD + TTP ⇌ NADP + dTDP  (cyrosol)

214. D-serine transport in/out via proton symport (rxn05649), EC 2.A.3.1.-
   H+ [extracellular] + D-Serine [extracellular] ⇌ H+ [cyrosol] + D-Serine [cyrosol]

215. L-lysine reversible transport via proton symport (rxn09674)
   H+ [extracellular] + L-Lysine [extracellular] ⇌ H+ [cyrosol] + L-Lysine [cyrosol]

216. potassium transport out via proton antiport (rxn05596), EC 2.A.37.-.-
   H+ [extracellular] + K+ [cyrosol] ⇌ H+ [cyrosol] + K+ [extracellular]

217. Dipeptide transport via ABC system (cgly) (rxn05539), EC 3.6.3.23
   ATP [cyrosol] + H2O [cyrosol] + Cys-Gly [extracellular] → H+ [cyrosol] + ADP [cyrosol] + Phosphate [cyrosol] + Cys-Gly [cyrosol]

218. myristoyl-lipoteichoic acid synthesis (n=24), linked, N-acetylglucosamine substituted (rxn10308), EC 2.7.8.-
   24 UDP-N-acetylglucosamine + Myristoyllipoteichoic acid (n=24), linked, unsubstituted ⇌ 24 UDP + Myristoyllipoteichoic acid (n=24), linked, N-acetyl-D-glucosamine  (cyrosol)

219. FACOAL150(ISO) (rxn05249), EC 6.2.1.3
   H+ + ATP + CoA + fa3 → PPi + AMP + fa3coa  (cyrosol)

220. anteisoheptadecanoyl-lipoteichoic acid synthesis (n=24), linked, N-acetylglucosamine substituted (rxn10311), EC 2.7.8.-
   24 UDP-N-acetylglucosamine + Anteisoheptadecanoyllipoteichoic acid (n=24), linked, unsubstituted ⇌ 24 UDP + Anteisoheptadecanoyllipoteichoic acid (n=24), linked, N-acetyl-D-glucosamine  (cyrosol)

221. 2-Acetolactate carboxy-lyase (rxn02113), EC 4.1.1.5
   H+ + ALCTT → CO2 + ACTN  (cyrosol)

222. Dipeptide transport via ABC system (ala-glu) (rxn05541), EC 3.A.1.5.-
   ATP [cyrosol] + H2O [cyrosol] + ala-L-glu-L [extracellular] → H+ [cyrosol] + ADP [cyrosol] + Phosphate [cyrosol] + ala-L-glu-L [cyrosol]

223. L-Methionine ABC transport (rxn05219), EC 3.6.3.22
   ATP [cyrosol] + H2O [cyrosol] + L-Methionine [extracellular] → H+ [cyrosol] + ADP [cyrosol] + L-Methionine [cyrosol] + Phosphate [cyrosol]

224. Amylomaltase (maltotriose) (rxn08126), EC 2.4.1.25
   Maltose + Amylotriose ⇌ D-Glucose + Maltotetraose  (cyrosol)

225. Amylomaltase (maltohexaose) (rxn08129), EC 2.4.1.25
   Maltose + Maltohexaose ⇌ D-Glucose + Maltoheptaose  (cyrosol)

226. Amylomaltase (maltotetraose) (rxn08127), EC 2.4.1.25
   Maltose + Maltotetraose ⇌ D-Glucose + Maltopentaose  (cyrosol)

227. Amylomaltase (maltopentaose) (rxn08128), EC 2.4.1.25
   Maltose + Maltopentaose ⇌ D-Glucose + Maltohexaose  (cyrosol)

228. GTP 7,8-8,9-dihydrolase (rxn00299), EC 3.5.4.16
   H2O + GTP → H+ + Formate + 7,8-Dihydroneopterin 3'-triphosphate  (cyrosol)

229. formate dehydrogenase (quinone-8: 2 protons) (rxn10114), EC 1.2.2.1
   3 H+ [cyrosol] + Formate [cyrosol] + Ubiquinone-8 [cyrosol] → CO2 [cyrosol] + 2 H+ [extracellular] + Ubiquinol-8 [cyrosol]

230. formate transport in via proton symport (rxn05559)
   H+ [extracellular] + Formate [extracellular] ⇌ H+ [cyrosol] + Formate [cyrosol]

231. 6-methyl-heptanoyl-ACP:malonyl-[acyl-carrier-protein] C-acyltransferase (decarboxylating) (rxn05417), EC 2.3.1.0
   H+ + Malonyl-acyl-carrierprotein- + 6-methyl-heptanoyl-ACP → CO2 + ACP + 8-methyl-3-oxo-nonanoyl-ACP  (cyrosol)

232. 8-methyl-3-oxo-nonanoyl-ACP:NADP+ oxidoreductase (rxn05418), EC 1.1.1.0
   H+ + NADPH + 8-methyl-3-oxo-nonanoyl-ACP ⇌ NADP + 8-methyl-3-hydroxy-nonanoyl-ACP  (cyrosol)

233. succinate dehyrdogenase (rxn10126)
   Ubiquinone-8 + FADH2 → Ubiquinol-8 + FAD  (cyrosol)

234. transport of (r)-3-hydroxybutanoate [extraorganism-cytosol](passive) (rxn12405)
   (R)-3-Hydroxybutanoate [extracellular] ⇌ (R)-3-Hydroxybutanoate [cyrosol]

235. Xanthine ion-coupled transport (rxn05202), EC 2.A.40.-.-
   H+ [extracellular] + XAN [extracellular] ⇌ H+ [cyrosol] + XAN [cyrosol]

236. Dipeptide transport via ABC system (gly-asp) (rxn05537), EC 3.6.3.23
   ATP [cyrosol] + H2O [cyrosol] + gly-asp-L [extracellular] → H+ [cyrosol] + ADP [cyrosol] + Phosphate [cyrosol] + gly-asp-L [cyrosol]

237. 8-methyl-nonanoyl-ACP:malonyl-[acyl-carrier-protein] C-acyltransferase (decarboxylating) (rxn05421), EC 2.3.1.0
   H+ + Malonyl-acyl-carrierprotein- + 8-methyl-nonanoyl-ACP → CO2 + ACP + 10-methyl-3-oxo-undecanoyl-ACP  (cyrosol)

238. 10-methyl-3-oxo-undecanoyl-ACP:NADP+ oxidoreductase (rxn05422), EC 1.1.1.0
   H+ + NADPH + 10-methyl-3-oxo-undecanoyl-ACP ⇌ NADP + 10-methyl-3-hydroxy-undecanoyl-ACP  (cyrosol)

239. Thiosulfate-ABC transport (rxn05176), EC 3.6.3.25, 7.3.2.d
   ATP [cyrosol] + H2O [cyrosol] + H2S2O3 [extracellular] → H+ [cyrosol] + ADP [cyrosol] + H2S2O3 [cyrosol] + Phosphate [cyrosol]

240. cysteine synthase (Thiosulfate) (rxn05733), EC 2.5.1.47
   H2S2O3 + trdrd + O-Acetyl-L-serine → Acetate + trdox + Sulfite + L-Cysteine  (cyrosol)

241. 2-Acetolactate methylmutase (rxn02187), EC 1.1.1.86
   ALCTT ⇌ 2-Oxo-3-hydroxyisovalerate  (cyrosol)

242. D-galactonate transport via proton symport, reversible (rxn10160)
   H+ [extracellular] + D-Galactonate [extracellular] ⇌ H+ [cyrosol] + D-Galactonate [cyrosol]

243. Dipeptide transport via ABC system (ala-his) (rxn05543), EC 3.6.3.23
   ATP [cyrosol] + H2O [cyrosol] + Ala-His [extracellular] → H+ [cyrosol] + ADP [cyrosol] + Phosphate [cyrosol] + Ala-His [cyrosol]

244. Gly-Leu ABC transporters (rxn12849), EC 3.A.1.5.-
   ATP [cyrosol] + H2O [cyrosol] + Gly-Leu [extracellular] → ADP [cyrosol] + Phosphate [cyrosol] + Gly-Leu [cyrosol]

245. Na+:proline symport (rxn05221)
   Na+ [extracellular] + L-Proline [extracellular] ⇌ Na+ [cyrosol] + L-Proline [cyrosol]

246. putrescine/ornithine antiporter (rxn10182)
   Ornithine [cyrosol] + Putrescine [extracellular] ⇌ Putrescine [cyrosol] + Ornithine [extracellular]

247. arginine/ornithine antiporter (rxn10131)
   Ornithine [cyrosol] + L-Arginine [extracellular] ⇌ L-Arginine [cyrosol] + Ornithine [extracellular]

248. Dipeptide transport via ABC system (ala-asp) (rxn05533), EC 3.6.3.23
   ATP [cyrosol] + H2O [cyrosol] + ala-L-asp-L [extracellular] → H+ [cyrosol] + ADP [cyrosol] + Phosphate [cyrosol] + ala-L-asp-L [cyrosol]

249. isohexadecanoyl-lipoteichoic acid synthesis (n=24), linked, N-acetylglucosamine substituted (rxn10315), EC 2.7.8.-
   24 UDP-N-acetylglucosamine + Isohexadecanoyllipoteichoic acid (n=24), linked, unsubstituted ⇌ 24 UDP + Isohexadecanoyllipoteichoic acid (n=24), linked, N-acetyl-D-glucosamine  (cyrosol)

250. stearoyl-lipoteichoic acid synthesis (n=24), linked, N-acetylglucosamine substituted (rxn10309), EC 2.7.8.-
   24 UDP-N-acetylglucosamine + Stearoyllipoteichoic acid (n=24), linked, unsubstituted ⇌ 24 UDP + Stearoyllipoteichoic acid (n=24), linked, N-acetyl-D-glucosamine  (cyrosol)

251. FACOAL160(ISO) (rxn05250), EC 6.2.1.3
   H+ + ATP + CoA + fa6 → PPi + AMP + fa6coa  (cyrosol)

252. chromate transport out via proton antiport (rxn05526), EC 2.A.51.-.-
   H+ [extracellular] + chromate [cyrosol] ⇌ H+ [cyrosol] + chromate [extracellular]

253. 6-Phospho-beta-D-glucosyl-(1,4)-D-gluxose glucohydrolase (rxn00608), EC 3.2.1.86
   H2O + cellobiose 6-phoshate → D-glucose-6-phosphate + D-Glucose  (cyrosol)

254. GGTT (rxn05287), EC 2.5.1.81
   Isopentenyldiphosphate + Geranylgeranyl diphosphate → PPi + pendp  (cyrosol)

255. PPTT (rxn03892), EC 2.5.1.-
   Isopentenyldiphosphate + pendp → PPi + all-trans-Hexaprenyl diphosphate  (cyrosol)

256. trans-hexaprenyltranstransferase (rxn03891), EC 2.5.1.-
   Isopentenyldiphosphate + all-trans-Hexaprenyl diphosphate → all-trans-Heptaprenyl diphosphate + PPi  (cyrosol)

257. rxn12008, EC 2.5.1.-
   Isopentenyldiphosphate + all-trans-Heptaprenyl diphosphate → Farnesylfarnesylgeraniol + PPi  (cyrosol)

258. 1,4-dihydroxy-2-naphthoate octaprenyltransferase (rxn08333), EC 2.5.1.74
   Farnesylfarnesylgeraniol + H+ + 1-4-Dihydroxy-2-naphthoate → PPi + CO2 + 2-Demethylmenaquinol 8  (cyrosol)
   Genes: unknown gene

259. fumarate reductase (rxn08528), EC 1.3.99.1
   Fumarate + 2-Demethylmenaquinol 8 ⇌ Succinate + 2-Demethylmenaquinone 8  (cyrosol)

260. fumarate reductase (rxn08527), EC 1.3.99.1
   Fumarate + Menaquinol 8 ⇌ Succinate + Menaquinone 8  (cyrosol)

261. succinate dehydrogenase (irreversible) (rxn09272), EC 1.3.5.1
   Succinate + Ubiquinone-8 ⇌ Fumarate + Ubiquinol-8  (cyrosol)

262. L-Lactate dehydrogenase (menaquinone) (rxn08793), EC 1.1.2.3
   Menaquinone 8 + L-Lactate → Menaquinol 8 + Pyruvate  (cyrosol)

263. Nitrate reductase (Menaquinol-8) (rxn10121)
   2 H+ [cyrosol] + Menaquinol 8 [cyrosol] + Nitrate [cyrosol] → H2O [cyrosol] + Menaquinone 8 [cyrosol] + 2 H+ [extracellular] + Nitrite [cyrosol]
   Genes: unknown gene

264. nitrite transport in via proton symport (rxn05625)
   H+ [extracellular] + Nitrite [extracellular] ⇌ H+ [cyrosol] + Nitrite [cyrosol]

265. Glycolate oxidase (rxn08656)
   Menaquinone 8 + Glycolate → Menaquinol 8 + Glyoxalate  (cyrosol)

266. aldehyde dehydrogenase (glyoxylate, NAD) (rxn05734)
   NAD + H2O + Glyoxalate ⇌ 2 H+ + NADH + Oxalate  (cyrosol)

267. Glycolate oxidase (rxn08655)
   Glycolate + Ubiquinone-8 ⇌ Glyoxalate + Ubiquinol-8  (cyrosol)

268. dihydroorotic acid (menaquinone-8) (rxn08336), EC 1.3.3.1
   Menaquinone 8 + S-Dihydroorotate → Menaquinol 8 + Orotate  (cyrosol)

269. Glycolate oxidase (rxn08657)
   2-Demethylmenaquinone 8 + Glycolate → Glyoxalate + 2-Demethylmenaquinol 8  (cyrosol)

270. S-adenosylmethione:2-demethylmenaquinone methyltransferase (rxn10094)
   2-Demethylmenaquinone 8 + S-Adenosyl-L-methionine → H+ + Menaquinone 8 + S-Adenosyl-homocysteine  (cyrosol)

271. S-adenosyl-L-methionine:cobalt-factor-II C20-methyltransferase (rxn04046), EC 2.1.1.151
   S-Adenosyl-L-methionine + Cobalt-precorrin 2 ⇌ H+ + S-Adenosyl-homocysteine + Cobalt-precorrin 3  (cyrosol)

272. 2,5-Dihydro-5-oxofuran-2-acetate lyase (decyclizing) (rxn02782), EC 5.5.1.1
   Muconolactone ⇌ H+ + cis,cis-Muconate  (cyrosol)

273. Dihydrolipoamide:NAD+ oxidoreductase (rxn01241), EC 1.8.1.4
   NAD + Dihydrolipoamide ⇌ H+ + NADH + Lipoamide  (cyrosol)

274. D-Arabinose-5-phosphate ketol-isomerase (rxn01117), EC 5.3.1.13
   D-Arabinose5-phosphate ⇌ D-Ribulose5-phosphate  (cyrosol)

275. hydrogen peroxide reductase (thioredoxin) (rxn09296), EC 1.11.1.-
   trdrd + H2O2 → trdox + 2 H2O  (cyrosol)

276. PIt6 (rxn05312), EC 2.A.20.-.-
   H+ [cyrosol] + Phosphate [cyrosol] → Phosphate [extracellular] + H+ [extracellular]

277. Taurine-ABC transport (rxn05172), EC 3.6.3.36
   ATP [cyrosol] + H2O [cyrosol] + Taurine [extracellular] → H+ [cyrosol] + ADP [cyrosol] + Phosphate [cyrosol] + Taurine [cyrosol]

278. Putrescine transport in via proton symport (rxn05687)
   H+ [extracellular] + Putrescine [extracellular] → H+ [cyrosol] + Putrescine [cyrosol]

279. D-gluconate transport via proton symport (rxn05571)
   H+ [extracellular] + GLCN [extracellular] ⇌ H+ [cyrosol] + GLCN [cyrosol]

280. Dipeptide transport via ABC system (ala-gln) (rxn05540), EC 3.6.3.23
   ATP [cyrosol] + H2O [cyrosol] + Ala-Gln [extracellular] → H+ [cyrosol] + ADP [cyrosol] + Phosphate [cyrosol] + Ala-Gln [cyrosol]

281. L-Isoleucine-ABC transport (rxn05179), EC 3.6.3.22
   ATP [cyrosol] + H2O [cyrosol] + L-Isoleucine [extracellular] → H+ [cyrosol] + ADP [cyrosol] + Phosphate [cyrosol] + L-Isoleucine [cyrosol]

282. Branched chain amino acid:H+ symporter (Isoleucine) (rxn05244)
   H+ [extracellular] + L-Isoleucine [extracellular] ⇌ H+ [cyrosol] + L-Isoleucine [cyrosol]

283. FACOAL170(ISO) (rxn05252), EC 6.2.1.3
   H+ + ATP + CoA + fa11 → PPi + AMP + fa11coa  (cyrosol)

284. Ammonia transport via diffusion (rxn05466)
   NH3 [extracellular] ⇌ NH3 [cyrosol]

285. L-Glutamine-ABC transport (rxn05155), EC 3.6.3.21
   ATP [cyrosol] + H2O [cyrosol] + L-Glutamine [extracellular] → H+ [cyrosol] + ADP [cyrosol] + Phosphate [cyrosol] + L-Glutamine [cyrosol]

286. ADPribose ribophosphohydrolase (rxn00775), EC 3.6.1.-
   H2O + ADPribose → ribose-5-phosphate + AMP  (cyrosol)

287. L-Leucine-ABC transport (rxn05161), EC 3.6.3.22
   ATP [cyrosol] + H2O [cyrosol] + L-Leucine [extracellular] → H+ [cyrosol] + ADP [cyrosol] + Phosphate [cyrosol] + L-Leucine [cyrosol]

288. Hypoxanthine ion-coupled transport (rxn05201)
   H+ [extracellular] + HYXN [extracellular] ⇌ H+ [cyrosol] + HYXN [cyrosol]

289. ATP synthase (four protons for one ATP) (rxn10042), EC 3.6.3.14
   ADP [cyrosol] + Phosphate [cyrosol] + 4 H+ [extracellular] ⇌ 3 H+ [cyrosol] + ATP [cyrosol] + H2O [cyrosol]

290. ATP:Sedoheptulose 7-phosphate 1-phosphotransferase (rxn01343), EC 2.7.1.11
   ATP + Sedoheptulose7-phosphate ⇌ ADP + Sedoheptulose 1,7-bisphosphate  (cyrosol)

291. SERt2 (rxn05307), EC 2.A.42.-.-
   H+ [extracellular] + L-Serine [extracellular] ⇌ H+ [cyrosol] + L-Serine [cyrosol]

292. iron (II) transport via ABC system (rxn05555)
   ATP [cyrosol] + H2O [cyrosol] + Fe2+ [extracellular] → H+ [cyrosol] + ADP [cyrosol] + Phosphate [cyrosol] + Fe2+ [cyrosol]

293. 4-methyl-pentanoyl-ACP:malonyl-[acyl-carrier-protein] C-acyltransferase (decarboxylating) (rxn05413), EC 2.3.1.0
   H+ + Malonyl-acyl-carrierprotein- + 4-methyl-pentanoyl-ACP → CO2 + ACP + 6-methyl-3-oxo-heptanoyl-ACP  (cyrosol)

294. 6-methyl-3-oxo-heptanoyl-ACP:NADP+ oxidoreductase (rxn05414), EC 1.1.1.0
   H+ + NADPH + 6-methyl-3-oxo-heptanoyl-ACP ⇌ NADP + 6-methyl-3-hydroxy-heptanoyl-ACP  (cyrosol)

295. FACOAL140(ISO) (rxn05247), EC 6.2.1.3
   H+ + ATP + CoA + fa1 → PPi + AMP + fa1coa  (cyrosol)

296. chlorideion transport out via diffusion (rxn10473)
   Cl- [extracellular] ⇌ Cl- [cyrosol]

297. Biotin ABC transporter (rxn05223)
   ATP [cyrosol] + H2O [cyrosol] + BIOT [extracellular] → H+ [cyrosol] + ADP [cyrosol] + Phosphate [cyrosol] + BIOT [cyrosol]

298. Dipeptide transport via ABC system (gly-glu) (rxn05534)
   ATP [cyrosol] + H2O [cyrosol] + gly-glu-L [extracellular] → H+ [cyrosol] + ADP [cyrosol] + Phosphate [cyrosol] + gly-glu-L [cyrosol]

299. MECDPDH (rxn05293)
   H+ + NADH + 2-C-methyl-D-erythritol2-4-cyclodiphosphate → NAD + H2O + 1-Hydroxy-2-methyl-2-butenyl 4-diphosphate  (cyrosol)

300. Zinc-ABC transport (rxn05150), EC 3.A.1.15.-, 7.2.2.s
   ATP [cyrosol] + H2O [cyrosol] + Zn2+ [extracellular] → H+ [cyrosol] + ADP [cyrosol] + Phosphate [cyrosol] + Zn2+ [cyrosol]

301. guanylate kinase (GMP:dATP) (rxn09562), EC 2.7.4.8
   dATP + GMP ⇌ GDP + dADP  (cyrosol)

302. melibiose transport in via symport (rxn05612)
   H+ [extracellular] + Melibiose [extracellular] ⇌ H+ [cyrosol] + Melibiose [cyrosol]

303. phosphate ABC transporter permease protein (rxn11268)
   PPi [cyrosol] + H+ [cyrosol] → H+ [extracellular] + PPi [extracellular]

304. FACOAL150(anteiso) (rxn05248), EC 6.2.1.3
   H+ + ATP + CoA + fa4 → PPi + AMP + fa4coa  (cyrosol)

305. palmitoyl-lipoteichoic acid synthesis (n=24), linked, N-acetylglucosamine substituted (rxn10307), EC 2.7.8.-
   24 UDP-N-acetylglucosamine + Palmitoyllipoteichoic acid (n=24), linked, unsubstituted ⇌ 24 UDP + Palmitoyllipoteichoic acid (n=24), linked, N-acetyl-D-glucosamine  (cyrosol)

306. 12-methyl-tridecanoyl-ACP:malonyl-[acyl-carrier-protein] C-acyltransferase (decarboxylating) (rxn05429), EC 2.3.1.0
   H+ + Malonyl-acyl-carrierprotein- + 12-methyl-tridecanoyl-ACP → CO2 + ACP + 14-methyl-3-oxo-pentadecanoyl-ACP  (cyrosol)

307. 14-methyl-3-oxo-pentadecanoyl-ACP:NADP+ oxidoreductase (rxn05430), EC 1.1.1.0
   H+ + NADPH + 14-methyl-3-oxo-pentadecanoyl-ACP ⇌ NADP + 14-methyl-3-hydroxy-pentadecanoyl-ACP  (cyrosol)

308. adenylate kinase (Inorganic triphosphate) (rxn10052), EC 2.7.4.3
   H+ + AMP + Triphosphate ⇌ PPi + ADP  (cyrosol)

309. Dipeptide transport via ABC system (gly-gln) (rxn05547), EC 3.6.3.23
   ATP [cyrosol] + H2O [cyrosol] + Gly-Gln [extracellular] → H+ [cyrosol] + ADP [cyrosol] + Phosphate [cyrosol] + Gly-Gln [cyrosol]

310. isotetradecanoyl-lipoteichoic acid synthesis (n=24), linked, N-acetylglucosamine substituted (rxn10312), EC 2.7.8.-
   24 UDP-N-acetylglucosamine + Isotetradecanoyllipoteichoic acid (n=24), linked, unsubstituted ⇌ 24 UDP + Isotetradecanoyllipoteichoic acid (n=24), linked, N-acetyl-D-glucosamine  (cyrosol)

311. Dipeptide transport via ABC system (gly-asn) (rxn05546), EC 3.A.1.5.-
   ATP [cyrosol] + H2O [cyrosol] + gly-asn-L [extracellular] → H+ [cyrosol] + ADP [cyrosol] + Phosphate [cyrosol] + gly-asn-L [cyrosol]

312. FACOAL170(anteiso) (rxn05251), EC 6.2.1.3
   H+ + ATP + CoA + fa12 → PPi + fa12coa + AMP  (cyrosol)

313. cadmium transport out via ABC system (rxn05516), EC 3.6.3.3
   ATP [cyrosol] + H2O [cyrosol] + Cd2+ [cyrosol] → H+ [cyrosol] + ADP [cyrosol] + Phosphate [cyrosol] + Cd2+ [extracellular]

314. dihydoorotic acid dehydrogenase (quinone8) (rxn08335), EC 1.3.3.1
   Ubiquinone-8 + S-Dihydroorotate → Ubiquinol-8 + Orotate  (cyrosol)

315. L-methionine S-oxide transport via ABC system (rxn05613)
   ATP [cyrosol] + H2O [cyrosol] + L-Methionine S-oxide [extracellular] → H+ [cyrosol] + ADP [cyrosol] + Phosphate [cyrosol] + L-Methionine S-oxide [cyrosol]

316. Mercury (Hg+2) ABC transporter (rxn10343)
   ATP [cyrosol] + H2O [cyrosol] + Hg2+ [cyrosol] → H+ [cyrosol] + ADP [cyrosol] + Phosphate [cyrosol] + Hg2+ [extracellular]

317. isoheptadecanoyl-lipoteichoic acid synthesis (n=24), linked, N-acetylglucosamine substituted (rxn10310), EC 2.7.8.-
   24 UDP-N-acetylglucosamine + Isoheptadecanoyllipoteichoic acid (n=24), linked, unsubstituted ⇌ 24 UDP + Isoheptadecanoyllipoteichoic acid (n=24), linked, N-acetyl-D-glucosamine  (cyrosol)

318. 10-methyl-undecanoyl-ACP:malonyl-[acyl-carrier-protein] C-acyltransferase (decarboxylating) (rxn05425), EC 2.3.1.0
   H+ + Malonyl-acyl-carrierprotein- + 10-methyl-undecanoyl-ACP → CO2 + ACP + 12-methyl-3-oxo-tridecanoyl-ACP  (cyrosol)

319. 12-methyl-3-oxo-tridecanoyl-ACP:NADP+ oxidoreductase (rxn05426), EC 1.1.1.0
   H+ + NADPH + 12-methyl-3-oxo-tridecanoyl-ACP ⇌ NADP + 12-methyl-3-hydroxy-tridecanoyl-ACP  (cyrosol)

320. L-lactate reversible transport via proton symport (rxn05602)
   H+ [extracellular] + L-Lactate [extracellular] ⇌ H+ [cyrosol] + L-Lactate [cyrosol]

321. L-Lactate dehydrogenase (ubiquinone) (rxn08792), EC 1.1.2.3
   L-Lactate + Ubiquinone-8 → Pyruvate + Ubiquinol-8  (cyrosol)

322. Dipeptide transport via ABC system (ala-gly) (rxn05542), EC 3.6.3.23
   ATP [cyrosol] + H2O [cyrosol] + L-alanylglycine [extracellular] → H+ [cyrosol] + ADP [cyrosol] + Phosphate [cyrosol] + L-alanylglycine [cyrosol]

323. Cob(1)alamin transport via ABC system (rxn10147), EC 3.6.3.33
   ATP [cyrosol] + H2O [cyrosol] + Cbl [extracellular] → H+ [cyrosol] + ADP [cyrosol] + Phosphate [cyrosol] + Cbl [cyrosol]

324. aldehyde dehydrogenase (aminoacetaldehyde, NAD) (rxn05735)
   NAD + H2O + Aminoacetaldehyde → Glycine + 2 H+ + NADH  (cyrosol)

325. nitrate transport in via proton symport (rxn05627)
   H+ [extracellular] + Nitrate [extracellular] ⇌ H+ [cyrosol] + Nitrate [cyrosol]

326. Proton sodium antiport (rxn05209)
   H+ [cyrosol] + Na+ [extracellular] ⇌ Na+ [cyrosol] + H+ [extracellular]

327. Dipeptide transport via ABC system (gly-met) (rxn05535), EC 3.6.3.23
   ATP [cyrosol] + H2O [cyrosol] + Gly-Met [extracellular] → H+ [cyrosol] + ADP [cyrosol] + Phosphate [cyrosol] + Gly-Met [cyrosol]

328. Uracil ion-coupled transport (rxn05197), EC 2.A.40.-.-
   H+ [extracellular] + Uracil [extracellular] ⇌ H+ [cyrosol] + Uracil [cyrosol]

329. fatty-acid--CoA ligase (octadecenoate) (rxn09448), EC 6.2.1.3
   H+ + ATP + CoA + octadecenoate → PPi + AMP + Octadecenoyl-CoA  (cyrosol)

330. anteisopentadecanoyl-lipoteichoic acid synthesis (n=24), linked, N-acetylglucosamine substituted (rxn10314), EC 2.7.8.-
   24 UDP-N-acetylglucosamine + Anteisopentadecanoyllipoteichoic acid (n=24), linked, unsubstituted ⇌ 24 UDP + Anteisopentadecanoyllipoteichoic acid (n=24), linked, N-acetyl-D-glucosamine  (cyrosol)

331. Lead (Pb+2) ABC transporter (rxn10344)
   ATP [cyrosol] + H2O [cyrosol] + Pb [cyrosol] → H+ [cyrosol] + ADP [cyrosol] + Phosphate [cyrosol] + Pb [extracellular]

332. cobalt transport in/out via permease (no H+) (rxn10474)
   Co2+ [cyrosol] ⇌ Co2+ [extracellular]

333. Acetamide amidohydrolase (rxn00231), EC 3.5.1.4
   H2O + Acetamide → Acetate + NH3  (cyrosol)

334. D-alanine transport in via proton symport (rxn05494), EC 2.A.3.1.-
   H+ [extracellular] + D-Alanine [extracellular] ⇌ H+ [cyrosol] + D-Alanine [cyrosol]

335. UDP-N-acetylglucosamine:undecaprenylphosphate N-acetylglucosamine -1-phosphate transferase (rxn08040), EC 2.7.8.33
   UDP-N-acetylglucosamine + Undecaprenylphosphate ⇌ Undecaprenyl diphospho N-acetyl-glucosamine + UMP  (cyrosol)

336. UDP-N-acetyl-D-mannosamine:N-acetyl-beta-D- (rxn03852), EC 2.4.1.187
   Undecaprenyl diphospho N-acetyl-glucosamine + UDP-N-acetyl-D-mannosamine ⇌ N-Acetyl-beta-D-mannosaminyl-1,4-N-acetyl-D- glucosaminyldiphosphoundecaprenol + UDP  (cyrosol)

337. Gly-Phe ABC transporters (rxn12850), EC 3.A.1.5.-
   ATP [cyrosol] + H2O [cyrosol] + Gly-Phe [extracellular] → ADP [cyrosol] + Phosphate [cyrosol] + Gly-Phe [cyrosol]

338. Farnesyl diphosphate:Isopentenyl diphosphate farnesyl transferase (rxn03843), EC 2.5.1.-
   Isopentenyldiphosphate + Farnesyldiphosphate → PPi + trans,trans,cis-Geranylgeranyl diphosphate  (cyrosol)

339. Urea transport via facilitate diffusion (rxn05667)
   Urea [extracellular] ⇌ Urea [cyrosol]
   Genes: unknown gene

340. fatty-acid--CoA ligase (hexadecenoate), peroxisomal (rxn09450), EC 6.2.1.3
   H+ + ATP + CoA + hexadecenoate → PPi + AMP + Hexadecenoyl-CoA  (cyrosol)

341. Putrescine-ABC transport (rxn05163), EC 3.6.3.31
   ATP [cyrosol] + H2O [cyrosol] + Putrescine [extracellular] → H+ [cyrosol] + ADP [cyrosol] + Phosphate [cyrosol] + Putrescine [cyrosol]

342. Cobalamin uptake in via ABC transport (rxn05515), EC 3.6.3.33
   ATP [cyrosol] + H2O [cyrosol] + Vitamin B12r [extracellular] → H+ [cyrosol] + ADP [cyrosol] + Phosphate [cyrosol] + Vitamin B12r [cyrosol]

343. Dipeptide transport via ABC system (ala-thr) (rxn05545), EC 3.A.1.5.-
   ATP [cyrosol] + H2O [cyrosol] + ala-L-Thr-L [extracellular] → H+ [cyrosol] + ADP [cyrosol] + ala-L-Thr-L [cyrosol] + Phosphate [cyrosol]

344. D-Methionine-ABC transport (rxn05183), EC 7.4.2.j
   ATP [cyrosol] + H2O [cyrosol] + D-Methionine [extracellular] → H+ [cyrosol] + ADP [cyrosol] + Phosphate [cyrosol] + D-Methionine [cyrosol]

345. Dipeptide transport via ABC system (gly-pro-L) (rxn05538), EC 3.A.1.5.-
   ATP [cyrosol] + H2O [cyrosol] + gly-pro-L [extracellular] → H+ [cyrosol] + ADP [cyrosol] + Phosphate [cyrosol] + gly-pro-L [cyrosol]

346. aminopeptidase (rxn12638)
   H2O + gly-pro-L → Glycine + H+ + L-Proline  (cyrosol)

347. heptosyltransferase I (LPS core synthesis) (rxn08710), EC 2.4.-.-
   ADP-L-glycero-D-manno-heptose + kdo2-lipid a ⇌ ADP + heptosyl-kdo2-lipidA  (cyrosol)

348. heptosyltransferase II (LPS core synthesis) (rxn08711), EC 2.-.-.-
   ADP-L-glycero-D-manno-heptose + heptosyl-kdo2-lipidA ⇌ ADP + heptosyl-heptosyl-kdo2-lipidA  (cyrosol)

349. LPS heptose kinase I (LPS core synthesis) (rxn08708), EC 2.7.-.-
   ATP + heptosyl-heptosyl-kdo2-lipidA → ADP + phospho-heptosyl-heptosyl-kdo2-lipidA  (cyrosol)
   Genes: unknown gene

350. heptosyltransferase III (LPS core synthesis) (rxn08712), EC 2.4.1.-
   ADP-L-glycero-D-manno-heptose + phospho-heptosyl-heptosyl-kdo2-lipidA → ADP + heptosyl-phospho-heptosyl-heptosyl-kdo2-lipidA  (cyrosol)
   Genes: unknown gene

351. LPS heptose kinase II (LPS core synthesis) (rxn08709)
   ATP + heptosyl-phospho-heptosyl-heptosyl-kdo2-lipidA → ADP + phospho-heptosyl-phospho-heptosyl-heptosyl-kdo2-lipidA  (cyrosol)
   Genes: unknown gene

352. 3-deoxy-D-manno-octulosonic acid transferase III (LPS core biosynthesis) (rxn08954)
   CMP-KDO + phospho-heptosyl-phospho-heptosyl-heptosyl-kdo2-lipidA → CMP + kdo-phospho-heptosyl-phospho-heptosyl-heptosyl-kdo2-lipidA  (cyrosol)
   Genes: unknown gene

353. rhamnosyltransferase I (LPS core biosynthesis) (rxn09225)
   dTDP-rhamnose + kdo-phospho-heptosyl-phospho-heptosyl-heptosyl-kdo2-lipidA → dTDP + inner core oligosaccharide lipid A  (cyrosol)
   Genes: unknown gene

354. glucosyltransferase I (LPS core synthesis) (rxn08618), EC 2.4.1.-
   UDP-glucose + inner core oligosaccharide lipid A → UDP + glucosyl-inner core oligosaccharide lipid A  (cyrosol)
   Genes: unknown gene

355. galactosyltransferase I (LPS core synthesis) (rxn08583), EC 2.4.1.-
   UDP-glucose + glucosyl-inner core oligosaccharide lipid A → UDP + galactosyl-glucosyl-inner core oligosaccharide lipid A  (cyrosol)
   Genes: unknown gene

356. glucosyltransferase II (LPS core synthesis) (rxn08619), EC 2.4.1.-
   UDP-glucose + galactosyl-glucosyl-inner core oligosaccharide lipid A → UDP + glucosyl-galactosyl-glucosyl-inner core oligosaccharide lipid A  (cyrosol)
   Genes: unknown gene

357. glucosyltransferase III (LPS core synthesis) (rxn08620), EC 2.4.1.-
   UDP-glucose + glucosyl-galactosyl-glucosyl-inner core oligosaccharide lipid A → UDP + glucosyl-glucosyl-galactosyl-glucosyl-inner core oligosaccharide lipid A  (cyrosol)
   Genes: unknown gene

358. heptosyltransferase IV (LPS core synthesis) (rxn08713), EC 2.4.1.56
   ADP-L-glycero-D-manno-heptose + glucosyl-glucosyl-galactosyl-glucosyl-inner core oligosaccharide lipid A → ADP + core oligosaccharide lipid A  (cyrosol)
   Genes: unknown gene

359. 4-aminobutyrate transport in via proton symport (rxn05564)
   H+ [extracellular] + GABA [extracellular] ⇌ H+ [cyrosol] + GABA [cyrosol]

360. Pyrophosphate phosphohydrolase (rxn00001), EC 3.6.1.1
   PPi + H2O → 2 H+ + 2 Phosphate  (cyrosol)

361. isopentadecanoyl-lipoteichoic acid synthesis (n=24), linked, N-acetylglucosamine substituted (rxn10313), EC 2.7.8.-
   24 UDP-N-acetylglucosamine + Isopentadecanoyllipoteichoic acid (n=24), linked, unsubstituted ⇌ 24 UDP + Isopentadecanoyllipoteichoic acid (n=24), linked, N-acetyl-D-glucosamine  (cyrosol)

362. Fe3+-ABC transport (rxn05195), EC 3.6.3.30
   ATP [cyrosol] + H2O [cyrosol] + fe3 [extracellular] → H+ [cyrosol] + ADP [cyrosol] + Phosphate [cyrosol] + fe3 [cyrosol]
   Genes: unknown gene

363. rxn04132
   H2O + 5-Hydroxyisourate → CO2 + (R)-Allantoin  (cyrosol)
   Genes: unknown gene

364. rxn04133
   H2O + 5-Hydroxyisourate → CO2 + Allantoin  (cyrosol)
   Genes: unknown gene

365. H2Ot5 (rxn05319)
   H2O [cyrosol] → H2O [extracellular]
   Genes: unknown gene

366. CO2 transport via diffusion (rxn05467)
   CO2 [extracellular] ⇌ CO2 [cyrosol]
   Genes: unknown gene

367. O2 transport via diffusion (rxn05468)
   O2 [extracellular] ⇌ O2 [cyrosol]
   Genes: unknown gene

368. L-2-amino-3-oxobutanoate decarboxylation (spontaneous) (rxn02666)
   H+ + L-2-Amino-acetoacetate → CO2 + Aminoacetone  (cyrosol)
   Genes: unknown gene

369. Hexadecanoate transport via proton symport (rxn10162)
   H+ [extracellular] + Palmitate [extracellular] → H+ [cyrosol] + Palmitate [cyrosol]
   Genes: unknown gene

370. KAS8 (rxn05291), EC 2.3.1.41
   8 CoA + 7 CO2 + 6 H2O + 14 NADP + Palmitate → 20 H+ + Acetyl-CoA + 14 NADPH + 7 Malonyl-CoA  (cyrosol)
   Genes: unknown gene

371. Acetyl-CoA:maltose O-acetyltransferase (rxn01133), EC 2.3.1.79
   Acetyl-CoA + Maltose → CoA + Acetyl-maltose  (cyrosol)

372. Acetyl-CoA:carbon-dioxide ligase (ADP-forming) (rxn06673), EC 6.4.1.2
   Acetyl-CoA + Carboxybiotin-carboxyl-carrier protein → Malonyl-CoA + Holo-[carboxylase]  (cyrosol)

373. biotin-carboxyl-carrier-protein:carbon-dioxide ligase (ADP-forming) (rxn06672), EC 6.3.4.14
   ATP + H2CO3 + Holo-[carboxylase] ⇌ H+ + ADP + Phosphate + Carboxybiotin-carboxyl-carrier protein  (cyrosol)

374. 4-amino-2-methyl-5-phosphomethylpyrimidine synthetase (rxn08131)
   NAD + H2O + AIR → 4 H+ + NADH + 2 Formate + 4-Amino-5-phosphomethyl-2-methylpyrimidine  (cyrosol)
   Genes: unknown gene

375. Octadecanoate transport via proton symport (rxn10161)
   H+ [extracellular] + ocdca [extracellular] → H+ [cyrosol] + ocdca [cyrosol]
   Genes: unknown gene

376. fatty-acid--CoA ligase (octadecanoate) (rxn09449), EC 6.2.1.3
   H+ + ATP + CoA + ocdca → PPi + AMP + strcoa  (cyrosol)

377. Phospholipase A2 (phosphatidylglycerol, n-C18:0) (periplasm) (rxn09163), EC 3.1.1.4
   H+ + ocdca + 1-Acyl-sn-glycero-3-phosphoglycerol octadecanoyl → H2O + Phosphatidylglycerol dioctadecanoyl  (cyrosol)
   Genes: unknown gene

378. stearoyl-cardiolipin synthase (rxn10336)
   2 Phosphatidylglycerol dioctadecanoyl → Glycerol + Stearoylcardiolipin (B. subtilis)  (cyrosol)
   Genes: unknown gene

379. Lysophospholipase L1 (2-acylglycerophosphoglycerol, n-C18:0) (periplasm) (rxn08815), EC 3.1.1.5
   H+ + Glycerophosphoglycerol + ocdca → H2O + 1-Acyl-sn-glycero-3-phosphoglycerol octadecanoyl  (cyrosol)
   Genes: unknown gene

380. L-Arginine,NADPH:oxygen oxidoreductase (nitric-oxide-forming) (rxn00399), EC 1.14.13.39
   H+ + 2 H2O + NADP + 2 Citrulline + 2 NO → 2 L-Arginine + 3 O2 + NADPH  (cyrosol)
   Genes: unknown gene

381. hydrogen:NADP+ oxidoreductase (rxn07200), EC 1.12.1.2
   H+ + NADPH → NADP + H2  (cyrosol)
   Genes: unknown gene

382. nitric oxide, NADPH2:oxygen oxidoreductase (rxn03991), EC 1.14.12.17
   2 O2 + NADPH + 2 NO → H+ + NADP + 2 Nitrate  (cyrosol)
   Genes: unknown gene

383. 2-octaprenyl-6-methoxyphenol hydroxylase (rxn12224)
   O2 + 2-Octaprenyl-6-methoxyphenol → H2O + 2-Octaprenyl-6-methoxy-1,4-benzoquinone  (cyrosol)
   Genes: unknown gene

384. (S)-3-methyl-2-oxopentanoate:NAD+ 2-oxidoreductase (rxn02269), EC 1.2.1.25
   CoA + NAD + 3MOP → CO2 + NADH + 2-Methylbutyryl-CoA  (cyrosol)
   Genes: unknown gene

385. (S)-2-methylbutanoyl-CoA:oxygen 2,3-oxidoreductase (rxn02268), EC 1.3.99.2
   O2 + 2 2-Methylbutyryl-CoA → 2 H2O + 2 Tiglyl-CoA  (cyrosol)

386. 2-succinyl-6-hydroxy-2,4-cyclohexadiene-1-carboxylate synthase (rxn10626)
   4-Oxobutanoate + Isochorismate → Pyruvate + SHCHC  (cyrosol)
   Genes: unknown gene

387. Hydrogen:NAD+ oxidoreductase (rxn05887), EC 1.12.1.2
   H+ + NADH → NAD + H2  (cyrosol)
   Genes: unknown gene

388. Tetradecanoate transport via proton symport (rxn10163)
   H+ [extracellular] + Myristic acid [extracellular] → H+ [cyrosol] + Myristic acid [cyrosol]
   Genes: unknown gene

389. fatty-acid--CoA ligase (tetradecanoate) (rxn05736), EC 6.2.1.3
   H+ + ATP + CoA + Myristic acid → PPi + AMP + Myristoyl-CoA  (cyrosol)

390. L-tryptophan transport in via proton symport (rxn05663), EC 2.A.3.1.-
   H+ [extracellular] + L-Tryptophan [extracellular] → H+ [cyrosol] + L-Tryptophan [cyrosol]
   Genes: unknown gene

391. Adenosine 3',5'-bisphosphate 3'(2')-phosphohydrolase (rxn00137), EC 3.1.3.7
   H2O + Adenosine 3-5-bisphosphate → H+ + Phosphate + AMP  (cyrosol)
   Genes: unknown gene

392. Fatty acid permease (rxn13160)
   ddca [extracellular] → ddca [cyrosol]
   Genes: unknown gene

393. threonine-phosphate synthase (rxn10609), EC 2.7.1.-, 2.7.1.177
   ADP + L-Threonine phosphate → L-Threonine + ATP  (cyrosol)
   Genes: unknown gene

394. PHEt6 (rxn05306), EC 2.A.3.1.-
   H+ [extracellular] + L-Phenylalanine [extracellular] → H+ [cyrosol] + L-Phenylalanine [cyrosol]
   Genes: unknown gene

395. Hydrogen sulfide oxidation (rxn08688)
   2 O2 + H2S → 2 H+ + Sulfate  (cyrosol)
   Genes: unknown gene

396. HISt2 (rxn05299)
   H+ [extracellular] + L-Histidine [extracellular] → H+ [cyrosol] + L-Histidine [cyrosol]
   Genes: unknown gene

397. Nitrogen:(NAD) oxidoreductase (N2O-forming) (rxn11937), EC 1.7.99.6
   NAD + H2O + N2 → NADH + Nitrous oxide  (cyrosol)
   Genes: unknown gene

398. O-Succinylbenzoyl-CoA 1,4-dihydroxy-2-naphthoate-lyase (rxn02898), EC 4.1.3.36
   Succinylbenzoyl-CoA → CoA + 1-4-Dihydroxy-2-naphthoate  (cyrosol)
   Genes: unknown gene

399. EX_cys_L_e (rxn10998)
   L-Cysteine [extracellular] → L-Cysteine [cyrosol]
   Genes: unknown gene

400. TYRt6 (rxn05301), EC 2.A.3.1.-
   H+ [extracellular] + L-Tyrosine [extracellular] → H+ [cyrosol] + L-Tyrosine [cyrosol]
   Genes: unknown gene

401. 4-Methyl-2-oxopentanoate:NAD+ oxidoreductase (rxn01207), EC 1.2.1.25
   CoA + NAD + 4MOP → CO2 + NADH + Isovaleryl-CoA  (cyrosol)
   Genes: unknown gene

402. calcium transport in/out via proton antiporter (rxn05514), EC 2.A.19.-.-
   H+ [cyrosol] + Ca2+ [extracellular] → H+ [extracellular] + Ca2+ [cyrosol]
   Genes: unknown gene

403. manganese transport in via proton symport (rxn05618), EC 2.A.55.-.-
   H+ [extracellular] + Mn2+ [extracellular] → H+ [cyrosol] + Mn2+ [cyrosol]
   Genes: unknown gene

404. S-Adenosyl-L-methionine hydrolase (rxn00125), EC 3.3.1.2
   H+ + L-Homoserine + 5-Methylthioadenosine → H2O + S-Adenosyl-L-methionine  (cyrosol)
   Genes: unknown gene

405. Biotin synthase (rxn08180), EC 2.8.1.6
   S-Adenosyl-L-methionine + Dethiobiotin + S → H+ + L-Methionine + 5'-Deoxyadenosine + BIOT  (cyrosol)

406. magnesium transport in/out via permease (no H+) (rxn05616), EC 1.A.35.-.-
   Mg [cyrosol] ⇌ Mg [extracellular]

407. magnesium transport via ABC system (rxn10571), EC 3.6.3.2
   ATP [cyrosol] + H2O [cyrosol] + Mg [extracellular] → H+ [cyrosol] + ADP [cyrosol] + Phosphate [cyrosol] + Mg [cyrosol]
   Genes: unknown gene

408. glycogen synthase (ADPGlc) (rxn08615), EC 2.4.1.21
   ADPglucose + glycogen(n-1) ⇌ ADP + Glycogen  (cyrosol)

409. cpd00155 phosphorylase (rxn05740), EC 2.4.1.1
   H+ + Phosphate + Glycogen ⇌ Glucose-1-phosphate + glycogen(n-1)  (cyrosol)

410. Copper transport via ABC system (rxn10481)
   ATP [cyrosol] + H2O [cyrosol] + Cu2+ [extracellular] → H+ [cyrosol] + ADP [cyrosol] + Phosphate [cyrosol] + Cu2+ [cyrosol]

411. Copper export via ATPase (rxn05528), EC 3.6.3.4
   ATP [cyrosol] + H2O [cyrosol] + Cu2+ [cyrosol] → H+ [cyrosol] + ADP [cyrosol] + Phosphate [cyrosol] + Cu2+ [extracellular]